One subsystem of 2021361.5 (emmamglass/bacterialvaginosis_interactions), a genome-scale metabolic model of Bifidobacteriaceae bacterium NR017: 5 reactions and 2 genes.
The model file names no subsystems; reactions are grouped by the subsystem or pathway that their identifiers have in BiGG, VMH, KEGG or MetaCyc, so a group may be only a fragment of its pathway.
Identifiers like bbp:BBPR_0482 are KEGG genes, often of other species, which seem to stand in for this genome's matching genes.

- LacCer + H2O <=> alpha-D-Galactose + Glucocerebroside in the cytosol. R06099 (EC 3.2.1.23), encoded by bbp:BBPR_0482.
- Sulfatide + H2O <=> Cerebroside + Sulfate + H+ in the cytosol. Sulfatide sulfohydrolase (EC 3.1.6.1, 3.1.6.8), encoded by vir:X953_15095.
- Sphinganine + NADP <=> 3-Dehydrosphinganine + NADPH + H+ in the cytosol. Sphinganine:NADP+ 3-oxidoreductase (EC 1.1.1.102), no gene assigned.
- L-Serine + H+ + Palmitoyl-CoA <=> 3-Dehydrosphinganine + CoA + CO2 in the cytosol. Palmitoyl-CoA:L-serine C-palmitoyltransferase (decarboxylating) (EC 2.3.1.50), no gene assigned.
- Sphinganine + ATP <=> Sphinganine 1-phosphate + ADP + H+ in the cytosol. ATP:sphinganine 1-phosphotransferase (EC 2.7.1.91), no gene assigned.

Subsystem: Sphingolipid metabolism